# Degradation of aromatic compounds - Mugil cephalus (flathead mullet)
KEGG pathway mcep01220
Organism: Mugil cephalus (flathead mullet) (Eukaryotes > Animals > Fishes > other Teleostei)
The steps and any description are KEGG's general ones. This genome's genes are matched to them by orthology.
Class: Pathway map

## Reactions
epsilon-Caprolactone => 6-Hydroxyhexanoic acid. epsilon-Caprolactone + H2O <=> 6-Hydroxyhexanoic acid (R03751, EC 3.1.1.17). Catalysed by gluconolactonase: rgn (125000923).
6-Hydroxyhexanoic acid => Adipate semialdehyde. 6-Hydroxyhexanoic acid + NADP+ <=> Adipate semialdehyde + NADPH + H+ (R05231, EC 1.1.1.2). Catalysed by alcohol dehydrogenase (NADP+): akr1a1b (125009054), akr1a1a (125012063).
1-Hydroxymethylnaphthalene => 1-Naphthaldehyde. 1-Hydroxymethylnaphthalene + NAD+ <=> 1-Naphthaldehyde + NADH + H+ (R06917, EC 1.1.1.1). Catalysed by S-(hydroxymethyl)glutathione dehydrogenase / alcohol dehydrogenase: 125008521, 125008617, 125023225, 125023622, 125023623, 125023624, 125023625.
(2-Naphthyl)methanol => 2-Naphthaldehyde. (2-Naphthyl)methanol + NAD+ <=> 2-Naphthaldehyde + NADH + H+ (R06927, EC 1.1.1.1). Catalysed by S-(hydroxymethyl)glutathione dehydrogenase / alcohol dehydrogenase: 125008521, 125008617, 125023225, 125023622, 125023623, 125023624, 125023625.
